One subsystem of EMBL GEMs Fusobacterium ulcerans ATCC 49185, a genome-scale metabolic model of Fusobacterium ulcerans ATCC 49185: 80 reactions and 69 genes.
The model file names no subsystems; reactions are grouped by the subsystem or pathway that their identifiers have in BiGG, VMH, KEGG or MetaCyc, so a group may be only a fragment of its pathway.

1. S-Propane-1,2-diol facilitated transport
   (S)-Propane-1,2-diol [extracellular space] <=> (S)-Propane-1,2-diol [cytosol]

2. Lacaldehyde reductase (S-propane-1,2-diol forming), EC 1.1.1.77
   H+ + L-Lactaldehyde + NADH <=> (S)-Propane-1,2-diol + NAD+  (cytosol)
   Genes: C4N20_RS09180 [WP_005979292_1]

3. Propanediol dehydratase, EC 4.2.1.28
   (S)-Propane-1,2-diol => H2O + Propanal  (cytosol)
   Genes: C4N20_RS01500 [WP_005981598_1] and C4N20_RS01495 [WP_005981600_1] and C4N20_RS01490 [WP_005981602_1]

4. 2hh24dd hydratase
   H2O + 2-Hydroxyhepta-2-4-dienedioate => 2,4-Dihydroxyhept-2-enedioate  (cytosol)

5. 2,4-dihydroxyhept-2-ene-1,7-dioic acid aldolase, EC 4.1.2.52
   2,4-Dihydroxyhept-2-enedioate => Pyruvate + Succinic semialdehyde  (cytosol)
   Genes: C4N20_RS08400 [WP_005978995_1]

6. 2-dehydro-3-deoxy-6-phosphogalactonate aldolase, EC 4.1.2.55
   2-Dehydro-3-deoxy-D-galactonate 6-phosphate <=> Glyceraldehyde 3-phosphate + Pyruvate  (cytosol)

7. Tagatose-bisphosphate aldolase, EC 4.1.2.40
   D-Tagatose 1,6-biphosphate <=> Dihydroxyacetone phosphate + Glyceraldehyde 3-phosphate  (cytosol)

8. Alkaline phosphatase, EC 3.1.3.2
   Dihydroxyacetone phosphate + H2O => Dihydroxyacetone + Phosphate  (cytosol)
   Genes: C4N20_RS06395 [WP_005978641_1]

9. Dihydroxyacetone phosphotransferase, EC 2.7.1.121
   Dihydroxyacetone + Phosphoenolpyruvate => Dihydroxyacetone phosphate + Pyruvate  (cytosol)
   Genes: (C4N20_RS11505 [WP_005947934_1] and ptsP [WP_005976487_1] and C4N20_RS08140 [WP_005978893_1] and dhaK [WP_005982315_1] and dhaL [WP_005982317_1]) or (C4N20_RS11505 [WP_005947934_1] and ptsP [WP_005976487_1] and dhaK [WP_005982315_1] and dhaL [WP_005982317_1] and WP_005982318.1)

10. Glycerol-3-phosphate dehydrogenase (NADP), EC 1.1.1.94
   Glycerol 3-phosphate + NADP+ <=> Dihydroxyacetone phosphate + H+ + NADPH  (cytosol)
   Genes: C4N20_RS10100 [WP_005978169_1]

11. Arabinose-5-phosphate isomerase, EC 5.3.1.13
   D-Ribulose 5-phosphate <=> D-Arabinose 5-phosphate  (cytosol)
   Genes: C4N20_RS07745 [WP_005978746_1]

12. Arbutin 6-phosphate glucohydrolase, EC 3.2.1.86
   Arbutin 6-phosphate + H2O => D-Glucose 6-phosphate + Hydroquinone  (cytosol)
   Genes: C4N20_RS06570 [WP_005982403_1]

13. Phosphoglucomutase, EC 5.4.2.5
   D-Glucose 1-phosphate <=> D-Glucose 6-phosphate  (cytosol)
   Genes: gpmI [WP_005979091_1] or C4N20_RS09250 [WP_005979320_1] or glmM [WP_005982511_1]

14. Acetyl-CoA:acetoacetyl-CoA transferase, EC 2.8.3.8
   Acetoacetate + Acetyl-CoA => Acetoacetyl-CoA + Acetate  (cytosol)
   Genes: atoD [WP_005980771_1] and C4N20_RS03640 [WP_005980773_1]

15. N-Acetylneuraminate lyase, EC 4.1.3.3
   N-Acetylneuraminate => N-Acetyl-D-mannosamine + Pyruvate  (cytosol)
   Genes: nanA [WP_005979644_1]

16. N-acetyl-D-mannosamine kinase, EC 2.7.1.60
   N-Acetyl-D-mannosamine + ATP => N-Acetyl-D-mannosamine 6-phosphate + ADP + H+  (cytosol)
   Genes: WP_005982334.1

17. N-acetylmannosamine 6-phosphate epimerase, EC 5.1.3.9
   N-Acetyl-D-mannosamine 6-phosphate <=> N-Acetyl-D-glucosamine 6-phosphate  (cytosol)
   Genes: C4N20_RS05220 [WP_005979642_1]

18. N-acetylglucosamine-6-phosphate deacetylase, EC 3.5.1.25
   N-Acetyl-D-glucosamine 6-phosphate + H2O => Acetate + D-Glucosamine 6-phosphate  (cytosol)
   Genes: nagA [WP_005981584_1]

19. Glucosamine-6-phosphate deaminase, EC 3.5.99.6
   D-Glucosamine 6-phosphate + H2O => D-Fructose 6-phosphate + Ammonium  (cytosol)
   Genes: nagB [WP_005977510_1]

20. D-fructose 6-phosphate phosphatase
   D-Fructose 6-phosphate + H2O => D-Fructose + Phosphate  (cytosol)
   Genes: C4N20_RS04010 [WP_005980634_1]

21. Hexokinase (D-fructose:ATP), EC 2.7.1.4
   ATP + D-Fructose => ADP + D-Fructose 6-phosphate + H+  (cytosol)
   Genes: C4N20_RS04685 [WP_005980384_1]

22. Mannose-6-phosphate isomerase, EC 5.3.1.8
   D-Mannose 6-phosphate <=> D-Fructose 6-phosphate  (cytosol)
   Genes: C4N20_RS16735 [WP_005976388_1] or C4N20_RS11245 [WP_005976402_1] or C4N20_RS01735 [WP_005981501_1]

23. Alcohol dehydrogenase (methanol), EC 1.1.1.244
   Methanol + NAD+ <=> Formaldehyde + H+ + NADH  (cytosol)

24. Alcohol dehydrogenase (glycerol), EC 1.1.1.72
   D-Glyceraldehyde + H+ + NADH <=> Glycerol + NAD+  (cytosol)
   Genes: C4N20_RS07845 [WP_005978776_1]

25. Glycerol dehydrogenase, EC 1.1.1.6
   Glycerol + NAD+ => Dihydroxyacetone + H+ + NADH  (cytosol)
   Genes: C4N20_RS08470 [WP_005979017_1] or C4N20_RS08800 [WP_005979146_1] or C4N20_RS07200 [WP_005982584_1]

26. Glycerol kinase, EC 2.7.1.30
   ATP + Glycerol => ADP + Glycerol 3-phosphate + H+  (cytosol)
   Genes: glpK [WP_005979902_1]

27. Glycerol-3-phosphatase, EC 3.1.3.21
   Glycerol 3-phosphate + H2O => Glycerol + Phosphate  (cytosol)
   Genes: C4N20_RS04010 [WP_005980634_1]

28. Alcohol dehydrogenase (butanol), EC 1.1.1, 1.1.1.-
   NAD+ + Butanol <=> Butanal + H+ + NADH  (cytosol)
   Genes: C4N20_RS07845 [WP_005978776_1]

29. Allantoate amidohydrolase, EC 3.5.3.9
   Allantoate + 2 H+ + 2 H2O => CO2 + 2 Ammonium + (-)-Ureidoglycolate  (cytosol)
   Genes: C4N20_RS15305 [WP_005982325_1]

30. Altronate hydrolase, EC 4.2.1.7
   D-Altronate => 2-Dehydro-3-deoxy-D-gluconate + H2O  (cytosol)
   Genes: C4N20_RS05190 [WP_005979634_1] or C4N20_RS05830 [WP_005979864_1]

31. 2-dehydro-3-deoxygluconokinase, EC 2.7.1.45
   2-Dehydro-3-deoxy-D-gluconate + ATP => 2-Dehydro-3-deoxy-D-gluconate 6-phosphate + ADP + H+  (cytosol)
   Genes: C4N20_RS11205 [WP_005976384_1]

32. L-fucose isomerase, EC 5.3.1.3
   D Arabinose <=> D-Ribulose  (cytosol)
   Genes: mutS [WP_005981057_1]

33. 6-phospho-beta-glucosidase
   H2O + 6pgg c => D-Glucose 6-phosphate + D-Glucose  (cytosol)
   Genes: C4N20_RS06570 [WP_005982403_1]

34. Acetyl-CoA:butyrate-CoA transferase, EC 2.8.3.8
   Acetyl-CoA + Butyrate (n-C4:0) => Acetate + Butanoyl-CoA  (cytosol)
   Genes: atoD [WP_005980771_1] and C4N20_RS03640 [WP_005980773_1]

35. 3,5-cyclic-nucleotide phosphodiesterase
   H2O + Cyclic diguanosine monophosphate => H+ + 5-Phosphoguanylyl(3->5)guanosine  (cytosol)
   Genes: C4N20_RS11980 [WP_005976658_1] or C4N20_RS13005 [WP_005978036_1] or C4N20_RS10035 [WP_005978209_1] or C4N20_RS05200 [WP_005979638_1] or C4N20_RS03845 [WP_005980689_1]

36. Deoxyribokinase, EC 2.7.1.15
   ATP + Deoxyribose => 2-Deoxy-D-ribose 5-phosphate + ADP + H+  (cytosol)
   Genes: rbsK [WP_005976906_1] or C4N20_RS05150 [WP_005979619_1]

37. Deoxyribose-phosphate aldolase, EC 4.1.2.4
   2-Deoxy-D-ribose 5-phosphate => Acetaldehyde + Glyceraldehyde 3-phosphate  (cytosol)
   Genes: deoC [WP_005978682_1]

38. Phosphopentomutase 2 (deoxyribose), EC 5.4.2.7
   2-Deoxy-D-ribose 1-phosphate <=> 2-Deoxy-D-ribose 5-phosphate  (cytosol)
   Genes: C4N20_RS07570 [WP_005978680_1]

39. Beta-fructofuranosidase, EC 3.2.1.26
   H2O + Sucrose 6-phosphate => D-Fructose + D-Glucose 6-phosphate  (cytosol)
   Genes: cobU [WP_005976313_1]

40. Fructose-1-phosphate kinase, EC 2.7.1.56
   ATP + D-Fructose 1-phosphate => ADP + D-Fructose 1,6-bisphosphate + H+  (cytosol)
   Genes: pfkB [WP_005982643_1]

41. Galactarate dehydratase, EC 4.2.1.42
   D-Galactarate => 5-Dehydro-4-deoxy-D-glucarate + H2O  (cytosol)
   Genes: garD [WP_005980809_1]

42. 5-dehydro-4-deoxyglucarate aldolase, EC 4.1.2.20
   5-Dehydro-4-deoxy-D-glucarate => 2-Hydroxy-3-oxopropanoate + Pyruvate  (cytosol)

43. Hydroxypyruvate isomerase, EC 5.3.1.22
   Hydroxypyruvate <=> 2-Hydroxy-3-oxopropanoate  (cytosol)

44. Galactonate dehydratase, EC 4.2.1.6
   D-Galactonate => 2-Dehydro-3-deoxy-D-galactonate + H2O  (cytosol)
   Genes: dgoD [WP_005979169_1]

45. 2-dehydro-3-deoxygalactonokinase, EC 2.7.1.58
   2-Dehydro-3-deoxy-D-galactonate + ATP => 2-Dehydro-3-deoxy-D-galactonate 6-phosphate + ADP + H+  (cytosol)

46. A-galactosidase (melibiose), EC 3.2.1.22
   H2O + Melibiose => D-Galactose + D-Glucose  (cytosol)

47. Galactokinase, EC 2.7.1.6
   ATP + D-Galactose <=> ADP + Alpha-D-Galactose 1-phosphate + H+  (cytosol)
   Genes: C4N20_RS09380 [WP_005979373_1]

48. Glucarate dehydratase, EC 4.2.1.40
   D-Glucarate => 5-Dehydro-4-deoxy-D-glucarate + H2O  (cytosol)
   Genes: C4N20_RS13390 [WP_005977796_1] or WP_005980816.1

49. Galactitol-1-phosphate dehydrogenase, EC 1.1.1.251, 1.1.1.
   Galactitol 1-phosphate + NAD+ <=> H+ + NADH + D-Tagatose 6-phosphate  (cytosol)
   Genes: WP_081583135.1

50. Phosphofructokinase, EC 2.7.1.56
   ATP + D-Tagatose 6-phosphate => ADP + H+ + D-Tagatose 1,6-biphosphate  (cytosol)
   Genes: pfkB [WP_005980849_1] or WP_005981112.1

51. Glucuronate isomerase (D-galacturonate), EC 5.3.1.12
   D-Galacturonate <=> D-Tagaturonate  (cytosol)

52. Tagaturonate reductase, EC 1.1.1.58
   D-Altronate + NAD+ <=> H+ + NADH + D-Tagaturonate  (cytosol)

53. 3-hydroxyadipyl-CoA dehydrogenase (NAD+), EC 1.1.1.35
   (3S)-3-Hydroxyadipyl-CoA + NAD+ <=> H+ + NADH + 3-Oxoadipyl-CoA  (cytosol)

54. Hydroxypyruvate reductase (NADH), EC 1.1.1.81
   H+ + Hydroxypyruvate + NADH => (R)-Glycerate + NAD+  (cytosol)
   Genes: C4N20_RS09865 [WP_005978314_1]

55. Acetyl-CoA:hexanoate-CoA transferase, EC 2.8.3.8
   Acetyl-CoA + Hexanoate (n-C6:0) => Acetate + Hexanoyl-CoA (n-C6:0CoA)  (cytosol)
   Genes: atoD [WP_005980771_1] and C4N20_RS03640 [WP_005980773_1]

56. Ketoinositol reductase
   Myo-Inositol + NADP+ <=> H+ + NADPH + 2-Inosose  (cytosol)

57. B-galactosidase, EC 3.2.1.23
   H2O + Lactose => D-Galactose + D-Glucose  (periplasm)

58. 2-Oxobutanoate formate lyase, EC 2.3.1.54
   2-Oxobutanoate + CoA => Formate + Propanoyl-CoA  (cytosol)
   Genes: pflB [WP_005979731_1] or (pflA [WP_005979727_1] and pflB [WP_005979731_1])

59. Pyruvate synthase
   2-Oxobutanoate + CoA + Ferredoxin (oxidized form 4:2) <=> CO2 + H+ + Propanoyl-CoA + Ferredoxin (reduced form 4:2)  (cytosol)

60. 4-methyl-2-oxopentaoate dehydrogenase (ferredoxin)
   4-Methyl-2-oxopentanoate + CoA + Ferredoxin (oxidized form 4:2) <=> CO2 + H+ + Isovaleryl-CoA + Ferredoxin (reduced form 4:2)  (cytosol)

61. 3-oxoacid CoA-transferase (Succinyl-CoA: 3-methylbutanoate)
   Succinyl-CoA + 3-Methylbutanoic acid <=> Succinate + Isovaleryl-CoA  (cytosol)
   Genes: C4N20_RS16060 [WP_005980183_1]

62. Phosphate acetyltransferase, EC 2.3.1.8
   Phosphate + Propanoyl-CoA => CoA + Propanoyl phosphate  (cytosol)
   Genes: pta [WP_005976347_1]

63. Propionate kinase, EC 2.7.2.15
   ADP + Propanoyl phosphate <=> ATP + Propionate (n-C3:0)  (cytosol)
   Genes: C4N20_RS11100 [WP_005976346_1]

64. Acetate-CoA ligase (ADP-forming), EC 6.2.1.13
   ATP + CoA + Propionate (n-C3:0) => ADP + Phosphate + Propanoyl-CoA  (cytosol)

65. Phosphomannomutase, EC 5.4.2.8
   D-Mannose 1-phosphate <=> D-Mannose 6-phosphate  (cytosol)
   Genes: C4N20_RS00660 [WP_005981933_1] or glmM [WP_005982511_1]

66. Mannose 6-phosphate phosphatase
   H2O + D-Mannose 6-phosphate => D-Mannose + Phosphate  (cytosol)
   Genes: C4N20_RS04010 [WP_005980634_1]

67. Hexokinase (D-mannose:ATP), EC 2.7.1.7
   ATP + D-Mannose => ADP + H+ + D-Mannose 6-phosphate  (cytosol)

68. Phosphopentomutase, EC 5.4.2, 5.4.2.2, 5.4.2.7
   Alpha-D-Ribose 1-phosphate <=> Alpha-D-Ribose 5-phosphate  (cytosol)
   Genes: C4N20_RS07570 [WP_005978680_1]

69. Ribose 5-phosphate phosphatase
   H2O + Alpha-D-Ribose 5-phosphate => Phosphate + D-Ribose  (cytosol)
   Genes: C4N20_RS04010 [WP_005980634_1]

70. Ribokinase, EC 2.7.1.15
   ATP + D-Ribose => ADP + H+ + Alpha-D-Ribose 5-phosphate  (cytosol)
   Genes: rbsK [WP_005976906_1] or C4N20_RS05150 [WP_005979619_1]

71. Sucrose hydrolyzing enzyme, EC 3.2.1.48
   H2O + Sucrose => D-Fructose + D-Glucose  (cytosol)
   Genes: cobU [WP_005976313_1]

72. UDPglucose 4-epimerase, EC 5.1.3.2
   UDPglucose <=> UDPgalactose  (cytosol)
   Genes: C4N20_RS11285 [WP_005976415_1] or galE [WP_005979368_1] or galE [WP_005981574_1] or C4N20_RS01295 [WP_005981681_1]

73. Amylomaltase (maltotriose), EC 2.4.1.25
   Maltose + Maltotriose => D-Glucose + Maltotetraose  (cytosol)
   Genes: malQ [WP_005981230_1]

74. Amylomaltase (maltotetraose), EC 2.4.1.25
   Maltose + Maltotetraose => D-Glucose + Maltopentaose  (cytosol)
   Genes: malQ [WP_005981230_1]

75. Amylomaltase (maltopentaose), EC 2.4.1.25
   Maltose + Maltopentaose => D-Glucose + Maltohexaose  (cytosol)
   Genes: malQ [WP_005981230_1]

76. Amylomaltase (maltohexaose), EC 2.4.1.25
   Maltose + Maltohexaose => D-Glucose + Maltoheptaose  (cytosol)
   Genes: malQ [WP_005981230_1]

77. Maltodextrin phosphorylase (maltoheptaose), EC 2.4.1.1
   Maltoheptaose + Phosphate <=> D-Glucose 1-phosphate + Maltohexaose  (cytosol)

78. Maltodextrin phosphorylase (maltopentaose), EC 2.4.1.1
   Maltopentaose + Phosphate <=> D-Glucose 1-phosphate + Maltotetraose  (cytosol)

79. Maltodextrin phosphorylase (maltohexaose), EC 2.4.1.1
   Maltohexaose + Phosphate <=> D-Glucose 1-phosphate + Maltopentaose  (cytosol)

80. Maltodextrin glucosidase (maltotetraose)
   H2O + Maltotetraose => D-Glucose + Maltotriose  (cytosol)

Subsystem: Alternate Carbon Metabolism